One subsystem of 119602.564 (emmamglass/PATHGENN), a genome-scale metabolic model of Streptococcus dysgalactiae subsp. equisimilis: 3 reactions and 3 genes.
The model file names no subsystems; reactions are grouped by the subsystem or pathway that their identifiers have in BiGG, VMH, KEGG or MetaCyc, so a group may be only a fragment of its pathway.
Identifiers like sds:SDEG_0898 are KEGG genes, often of other species, which seem to stand in for this genome's matching genes.

reaction | equation | compartment | EC | gene rule | PMID
2-Hydroxy-5-Methyl-Cis,Cis-Muconate 2-Oxo-5-Methyl-Cis-Muconate Isomerase | 2-Hydroxy-5-methyl-cis,cis-muconate <=> 2-Oxo-5-methyl-cis-muconate | cytosol | 5.3.2.- | sds:SDEG_0898 | -
4-Methylcatechol:oxygen 2,3-oxidoreductase(decyclizing) | 4-Methylcatechol + O2 => 2-Hydroxy-5-methyl-cis,cis-muconic semialdehyde + H+ | cytosol | 1.13.11.2 | sda:GGS_1904 or too:C7K38_03785 | -
3-Methylcatechol:oxygen 2,3-oxidoreductase(decyclizing) | 3-Methylcatechol + O2 => 2-Hydroxy-6-oxo-hept-2,4-dienoate + H+ | cytosol | 1.13.11.2 | sda:GGS_1904 or too:C7K38_03785 | -

Subsystem: Xylene degradation